# RNA degradation - Acinetobacter baumannii 1656-2
KEGG pathway abx03018
Organism: Acinetobacter baumannii 1656-2 (Prokaryotes > Bacteria > other Gammaproteobacteria > Acinetobacter)
Derived from the reference map by orthology, which does not show that the pathway is active here.
Class: Genetic Information Processing > Folding, sorting and degradation

The correct processing, quality control and turnover of cellular RNA molecules are critical to many aspects in the expression of genetic information. In eukaryotes, two major pathways of mRNA decay exist and both pathways are initiated by poly(A) shortening of the mRNA. In the 5' to 3' pathway, this is followed by decapping which then permits the 5' to 3' exonucleolytic degradation of transcripts. In the 3' to 5' pathway, the exosome, a large multisubunit complex, plays a key role. The exosome exists in archaeal cells, too. In bacteria, endoribonuclease E, a key enzyme involved in RNA decay and processing, organizes a protein complex called degradosome. RNase E or R interacts with the phosphate-dependent exoribonuclease polynucleotide phosphorylase, DEAD-box helicases, and additional factors in the RNA-degrading complex.

Genes
- ABK1_0451: nudH [K08311; EC 3.6.1.-]
- ABK1_0439: Ribonuclease E RNase E [K08300; EC 3.1.26.12]
- ABK1_1226: rhlB [K03732; EC 5.6.2.7]
- ABK1_2474: Enolase [K01689; EC 4.2.1.11]
- ABK1_0400: Polyribonucleotide nucleotidyltransferase [K00962; EC 2.7.7.8]
- ABK1_3291: Exoribonuclease R [K12573; EC 3.1.13.1]
- ABK1_0645: rho [K03628]
- ABK1_0040: Chaperone protein dnaK [K04043]
- ABK1_2962: groEL [K04077; EC 5.6.1.7]
- ABK1_1426: RNA-binding protein Hfq [K03666]
- ABK1_2253: Polyphosphate kinase [K00937; EC 2.7.4.1]
- ABK1_0976: Polyphosphate kinase [K00937; EC 2.7.4.1]
- ABK1_0623: pcnB [K00970; EC 2.7.7.19]
